Phenylalanine, tyrosine and tryptophan biosynthesis in Acidovorax avenae (strain ATCC 19860 / DSM 7227 / JCM 20985 / NCPPB 1011)
Subsystem of Path2Models BMID000000141860, a genome-scale metabolic model of Acidovorax avenae (strain ATCC 19860 / DSM 7227 / JCM 20985 / NCPPB 1011). It holds 32 reactions and 24 genes.
The model assigns no subsystems; reactions are grouped by the KEGG pathway of their KEGG reaction, so a group may be only a fragment of its pathway. Arrows are two-way because the pipeline did not curate directions.

reaction | equation | compartment | EC | gene rule | PMID
L-serine hydro-lyase [adding 1-C-(indol-3-yl)glycerol 3-phosphate; L-tryptophan and glyceraldehyde-3-phosphate-forming] | H2O + D-glyceraldehyde 3-phosphate + L-tryptophan zwitterion <-> L-serine + (1S,2R)-1-C-(indol-3-yl)glycerol 3-phosphate(2-) | intracellular | 4.2.1.20 | trpA [Acav_1229] or trpB [Acav_1230] | -
(1S,2R)-1-C-(indol-3-yl)glycerol 3-phosphate D-glyceraldehyde-3-phosphate-lyase | indole + D-glyceraldehyde 3-phosphate <-> (1S,2R)-1-C-(indol-3-yl)glycerol 3-phosphate(2-) | intracellular | 4.1.2.8, 4.2.1.20 | trpA [Acav_1229] | -
1-(2-Carboxyphenylamino)-1-deoxy-D-ribulose-5-phosphate carboxy-lyase(cyclizing) | H(+) + 1-(2-carboxylatophenylamino)-1-deoxy-D-ribulose 5-phosphate(3-) <-> CO(2) + H2O + (1S,2R)-1-C-(indol-3-yl)glycerol 3-phosphate(2-) | intracellular | 4.1.1.48 | trpC [Acav_0555] | -
prephenate hydro-lyase (decarboxylating; phenylpyruvate-forming) | H(+) + prephenate <-> CO(2) + H2O + keto-phenylpyruvate | intracellular | 1.3.1.12, 4.2.1.51, 4.2.1.91 | ACAV_RS13590 [Acav_2744] or pheA [Acav_1973] | -
L-arogenate hydro-lyase (decarboxylating; L-phenylalanine-forming) | H(+) + L-arogenate(1-) <-> CO(2) + H2O + L-phenylalanine | intracellular | 4.2.1.51, 4.2.1.91 | ACAV_RS13590 [Acav_2744] or pheA [Acav_1973] | -
Prephenate:NAD+ oxidoreductase(decarboxylating) | prephenate + NAD(+) <-> NADH(2-) + CO(2) + 3-(4-hydroxyphenyl)pyruvate | intracellular | 1.3.1.12, 1.3.1.43, 1.3.1.52 | ACAV_RS09755 [Acav_1972] | -
L-tyrosine:2-oxoglutarate aminotransferase | 2-oxoglutarate + L-tyrosine zwitterion <-> 3-(4-hydroxyphenyl)pyruvate + L-glutamate | intracellular | 2.6.1.1, 2.6.1.5, 2.6.1.57, 2.6.1.9 | hisC [Acav_1002] or ACAV_RS07815 [Acav_1586] or ACAV_RS13760 [Acav_2776] | -
Prephenate:NADP+ oxidoreductase(decarboxylating) | CO(2) + 3-(4-hydroxyphenyl)pyruvate + NADPH <-> NADP(+) + prephenate | intracellular | 1.3.1.13, 1.3.1.43 | ACAV_RS09755 [Acav_1972] | -
Shikimate:NADP+ 3-oxidoreductase | H(+) + NADPH + 3-Dehydroshikimate <-> NADP(+) + shikimate | intracellular | 1.1.1.25, 1.1.1.282 | aroE [Acav_0773] or ACAV_RS20580 [Acav_4150] or ACAV_RS07065 [Acav_1444] | -
ATP:shikimate 3-phosphotransferase | H(+) + 3-phosphoshikimate + ADP <-> ATP + shikimate | intracellular | 2.7.1.71 | ACAV_RS04750 [Acav_0973] | -
Shikimate:pyrroloquinoline-quinone 3-oxidoreductase | 3-Dehydroshikimate + pyrroloquinoline quinol(3-) <-> pyrroloquinoline quinone + shikimate | intracellular | 1.1.5.8, 1.1.99.25 | ACAV_RS07065 [Acav_1444] or aroE [Acav_0773] or ACAV_RS20580 [Acav_4150] | -
Quinate:pyrroloquinoline-quinone 3-oxidoreductase | (-)-quinate + pyrroloquinoline quinone <-> (-)-3-dehydroquinate + pyrroloquinoline quinol(3-) | intracellular | 1.1.5.8, 1.1.99.25 | ACAV_RS07065 [Acav_1444] | -
3-Dehydroquinate hydro-lyase | H2O + 3-Dehydroshikimate <-> (-)-3-dehydroquinate | intracellular | 4.2.1.10 | aroQ [Acav_2831] | -
2-Dehydro-3-deoxy-D-arabino-heptonate 7-phosphate phosphate-lyase (cyclyzing) | (-)-3-dehydroquinate + phosphate <-> 7-phospho-2-dehydro-3-deoxy-D-arabino-heptonate | intracellular | 4.2.3.4, 4.6.1.3 | aroB [Acav_0974] | -
Phosphoenolpyruvate:D-erythrose-4-phosphate C-(1-carboxyvinyl)transferase (phosphate hydrolysing, 2-carboxy-2-oxoethyl-forming) | H2O + D-erythrose 4-phosphate(2-) + phosphoenolpyruvate <-> 7-phospho-2-dehydro-3-deoxy-D-arabino-heptonate + phosphate | intracellular | 2.5.1.54, 4.1.2.15 | ACAV_RS00170 [Acav_0032] or ACAV_RS03810 [Acav_0783] | -
shikimate:NAD+ 3-oxidoreductase | H(+) + NADH(2-) + 3-Dehydroshikimate <-> shikimate + NAD(+) | intracellular | 1.1.1.-, 1.1.1.25, 1.1.1.282 | aroE [Acav_0773] or ACAV_RS07065 [Acav_1444] or ACAV_RS20580 [Acav_4150] | -
L-phenylalanine:NAD+ oxidoreductase (deaminating) | H2O + NAD(+) + L-phenylalanine <-> H(+) + NADH(2-) + NH4(+) + keto-phenylpyruvate | intracellular | 1.4.1.20, 1.4.1.9 | hisC [Acav_1002] or ACAV_RS07815 [Acav_1586] or ACAV_RS13760 [Acav_2776] | -
chorismate pyruvate-lyase (amino-accepting; anthranilate-forming) | H(+) + anthranilate + H2O + pyruvate <-> NH4(+) + chorismate(2-) | intracellular | 4.1.3.27 | trpE [Acav_0508] or ACAV_RS02675 [Acav_0550] | -
5-O-(1-Carboxyvinyl)-3-phosphoshikimate phosphate-lyase (chorismate-forming) | chorismate(2-) + phosphate <-> 5-O-(1-carboxylatovinyl)-3-phosphonatoshikimate | intracellular | 4.2.3.5 | aroC [Acav_2302] | -
Phosphoenolpyruvate:3-phosphoshikimate 5-O-(1-carboxyvinyl)-transferase | 3-phosphoshikimate + phosphoenolpyruvate <-> 5-O-(1-carboxylatovinyl)-3-phosphonatoshikimate + phosphate | intracellular | 2.5.1.19 | ACAV_RS09750 [Acav_1971] | -
Chorismate pyruvate-lyase (amino-accepting) | H(+) + anthranilate + pyruvate + L-glutamate <-> chorismate(2-) + L-glutamine zwitterion | intracellular | 4.1.3.27 | trpE [Acav_0508] or ACAV_RS02675 [Acav_0550] | -
Chorismate pyruvatemutase | chorismate(2-) <-> prephenate | intracellular | 5.4.99.5 | pheA [Acav_1973] | -
L-arogenate:2-oxoglutarate aminotransferase | oxaloacetate + L-arogenate(1-) <-> L-aspartate(1-) + prephenate | intracellular | 2.6.1.57, 2.6.1.78 | ACAV_RS13760 [Acav_2776] | -
L-Phenylalanine:oxygen oxidoreductase (deaminating) | H2O + dioxygen + L-phenylalanine <-> NH4(+) + keto-phenylpyruvate + hydrogen peroxide | intracellular | 1.4.3.2 | hisC [Acav_1002] or ACAV_RS07815 [Acav_1586] or ACAV_RS13760 [Acav_2776] | -
L-Tyrosine:oxygen oxidoreductase (deaminating) | H(+) + H2O + dioxygen + L-tyrosine zwitterion <-> H(+) + NH4(+) + 3-(4-hydroxyphenyl)pyruvate + hydrogen peroxide | intracellular | 1.4.3.2 | hisC [Acav_1002] or ACAV_RS07815 [Acav_1586] or ACAV_RS13760 [Acav_2776] | -
L-tyrosine:pyruvate aminotransferase | pyruvate + L-tyrosine zwitterion <-> 3-(4-hydroxyphenyl)pyruvate + L-alanine zwitterion | intracellular | 2.6.1.58 | hisC [Acav_1002] or ACAV_RS07815 [Acav_1586] or ACAV_RS13760 [Acav_2776] | -
L-phenylalanine:pyruvate aminotransferase | pyruvate + L-phenylalanine <-> keto-phenylpyruvate + L-alanine zwitterion | intracellular | 2.6.1.58 | hisC [Acav_1002] or ACAV_RS07815 [Acav_1586] or ACAV_RS13760 [Acav_2776] | -
L-Phenylalanine:2-oxoglutarate aminotransferase | 2-oxoglutarate + L-phenylalanine <-> keto-phenylpyruvate + L-glutamate | intracellular | 2.6.1.1, 2.6.1.24, 2.6.1.42, 2.6.1.5, 2.6.1.57, 2.6.1.58, 2.6.1.60, 2.6.1.7, 2.6.1.9 | ACAV_RS13760 [Acav_2776] or hisC [Acav_1002] or ACAV_RS07815 [Acav_1586] | -
L-Phenylalanine,tetrahydrobiopterin:oxygen oxidoreductase (4-hydroxylating) | 5,6,7,8-tetrahydrobiopterin + dioxygen + L-phenylalanine <-> H2O + D-erythro-7,8-dihydrobiopterin + L-tyrosine zwitterion | intracellular | 1.14.16.1 | phhA [Acav_4063] | -
L-serine hydro-lyase (adding indole; L-tryptophan-forming) | H2O + L-tryptophan zwitterion <-> indole + L-serine | intracellular | 4.2.1.122, 4.2.1.20 | trpB [Acav_1230] or trpA [Acav_1229] | -
N-(5-Phospho-D-ribosyl)anthranilate:pyrophosphate phosphoribosyl-transferase | anthranilate + 5-phosphoribosyl diphosphate <-> diphosphate(3-) + N-(5-phosphonato-beta-D-ribosyl)anthranilate | intracellular | 2.4.2.18 | trpD [Acav_0553] | -
N-(5-Phospho-beta-D-ribosyl)anthranilate ketol-isomerase | N-(5-phosphonato-beta-D-ribosyl)anthranilate <-> 1-(2-carboxylatophenylamino)-1-deoxy-D-ribulose 5-phosphate(3-) | intracellular | 5.3.1.24 | ACAV_RS06020 [Acav_1231] | -

Genes: trpA, trpB, hisC, ACAV_RS07815, ACAV_RS13760, phhA, ACAV_RS00170, ACAV_RS03810, aroC, trpC, ACAV_RS06020, trpD, trpE, ACAV_RS02675, pheA, ACAV_RS13590, ACAV_RS09755, ACAV_RS09750, ACAV_RS04750, aroE, ACAV_RS20580, ACAV_RS07065, aroQ, aroB